Cardiolipin Biosynthesis CL(14:0/18:4(6Z,9Z,12Z,15Z)/22:5(4Z,7Z,10Z,13Z,16Z)/20:4(5Z,8Z,11Z,14Z)) (PW203139)

Organism: Homo sapiens
Category: Metabolic

Reactions among these elements
1. Dihydroxyacetone phosphate + NADH => Glycerol 3-phosphate + NAD; enzyme: Glycerol-3-phosphate dehydrogenase [NAD(+)], cytoplasmic (GPD1)
2. Tetradecanoyl-CoA  + Glycerol 3-phosphate => Coenzyme A + LysoPA(14:0/0:0); enzyme: Glycerol-3-phosphate acyltransferase (GPAM), glycerol-3-phosphate acyltransferase
3. LysoPA(14:0/0:0) + Stearidonoyl-CoA => Coenzyme A + PA(14:0/18:4(6Z,9Z,12Z,15Z)); enzyme: 1-Acyl-sn-glycerol-3-phosphate acyltransferase epsilon

Proteins
Glycerol-3-phosphate dehydrogenase [NAD(+)], cytoplasmic (GPD1, P21695); 1-Acyl-sn-glycerol-3-phosphate acyltransferase epsilon (AGPAT5, Q9NUQ2); Phosphatidate cytidylyltransferase 2 (CDS2, O95674); CDP-diacylglycerol--glycerol-3-phosphate 3-phosphatidyltransferase, mitochondrial (PGS1, Q32NB8); Phosphatidylglycerophosphatase and protein-tyrosine phosphatase 1 (PTPMT1, Q8WUK0); Cardiolipin synthase (CRLS1, Q9UJA2); Glycerol-3-phosphate acyltransferase

Genes in the diagram
GPAM

Metabolites
CDP-DG(22:5(4Z,7Z,10Z,13Z,16Z)/20:4(5Z,8Z,11Z,14Z)); Coenzyme A; Cytidine monophosphate; Cytidine triphosphate; Dihydroxyacetone phosphate; Glycerol 3-phosphate; Hydrogen Ion; LysoPA(14:0/0:0); NAD; NADH; PA(14:0/18:4(6Z,9Z,12Z,15Z)); PG(16:0/16:0); Phosphate; Pyrophosphate; Stearidonoyl-CoA; Tetradecanoyl-CoA ; Water

Description
Cardiolipin (CL) is an important component of the inner mitochondrial membrane where it constitutes about 20% of the total lipid composition. It is essential for the optimal function of numerous enzymes that are involved in mitochondrial energy metabolism (Wikipedia). Cardiolipin biosynthesis occurs mainly in the mitochondria, but there also exists an alternative synthesis route for CDP-diacylglycerol that takes place in the endoplasmic reticulum. This second route may supplement this pathway. All membrane-localized enzymes are coloured dark green in the image. First, dihydroxyacetone phosphate (or glycerone phosphate) from glycolysis is used by the cytosolic enzyme glycerol-3-phosphate dehydrogenase [NAD(+)] to synthesize sn-glycerol 3-phosphate. Second, the mitochondrial outer membrane enzyme glycerol-3-phosphate acyltransferase esterifies an acyl-group to the sn-1 position of sn-glycerol 3-phosphate to form 1-acyl-sn-glycerol 3-phosphate (lysophosphatidic acid or LPA). Third, the enzyme 1-acyl-sn-glycerol-3-phosphate acyltransferase converts LPA into phosphatidic acid (PA or 1,2-diacyl-sn-glycerol 3-phosphate) by esterifying an acyl-group to the sn-2 position of the glycerol backbone. PA is then transferred to the inner mitochondrial membrane to continue cardiolipin synthesis. Fourth, magnesium-dependent phosphatidate cytidylyltransferase catalyzes the conversion of PA into CDP-diacylglycerol. Fifth, CDP-diacylglycerol--glycerol-3-phosphate 3-phosphatidyltransferase synthesizes phosphatidylglycerophosphate (PGP). Sixth, phosphatidylglycerophosphatase and protein-tyrosine phosphatase dephosphorylates PGP to form phosphatidylglycerol (PG). Last, cardiolipin synthase catalyzes the synthesis of cardiolipin by transferring a phosphatidyl group from a second CDP-diacylglycerol to PG. It requires a divalent metal cation cofactor.

References
PMID 16678169, PMID 21173190, PMID 22409430, PMID 18238778